Alternate Carbon Metabolism in an organism or community that the file does not name
Subsystem of SRR9205781.asm1 (Gibbons-Lab/2021_microbiome_course_data), a genome-scale metabolic model of an organism or community that the file does not name. It holds 138 reactions and 116 genes.
The model file names no subsystems; reactions are grouped by the subsystem or pathway that their identifiers have in BiGG, VMH, KEGG or MetaCyc, so a group may be only a fragment of its pathway.

1. S-Propane-1,2-diol facilitated transport (12PPDt)
   (S)-Propane-1,2-diol [extracellular space] ⇌ (S)-Propane-1,2-diol [cytosol]
   Genes: k141_96_85
   MetaNetX MNXR94684

2. Lacaldehyde reductase (S-propane-1,2-diol forming) (LCARS), EC 1.1.1.77
   H+ + L-Lactaldehyde + NADH ⇌ (S)-Propane-1,2-diol + NAD+  (cytosol)
   Genes: k141_60_86 or k141_74_68
   Rhea 15933, 15934; KEGG R02258; MetaNetX MNXR95714

3. 1,3-propanediol dehydrogenase (13PPDH2)
   3-Hydroxypropanal + H+ + NADPH ⇌ 1,3-Propanediol + NADP+  (cytosol)
   Genes: k141_69_2

4. 2-dehydro-D-gluconate reductase (NADH) (2DGLCNRx)
   2-Dehydro-D-gluconate + H+ + NADH → D-Gluconate + NAD+  (cytosol)
   Genes: k141_17_115 or k141_27_64
   Rhea 27910, 27911; MetaNetX MNXR94783

5. 5-keto-D-gluconate 5-reductase (5DKGR)
   D-Gluconate + NAD+ ⇌ 5-Dehydro-D-gluconate + H+ + NADH  (cytosol)
   Genes: k141_79_25

6. 5-dehydro-D-gluconate reductase (5DGLCNR), EC 1.1.1.69
   5-Dehydro-D-gluconate + H+ + NADPH → D-Gluconate + NADP+  (cytosol)
   Genes: k141_79_25
   Rhea 23936, 23937; KEGG R01740; MetaNetX MNXR95065

7. Gluconokinase (GNK), EC 2.7.1.12
   ATP + D-Gluconate → 6-Phospho-D-gluconate + ADP + H+  (cytosol)
   Genes: k141_41_149
   Rhea 19433, 19434; KEGG R01737; MetaNetX MNXR100390

8. L-idonate 5-dehydrogenase (IDOND), EC 1.1.1.264, 1.1.1.366
   5-Dehydro-D-gluconate + H+ + NADH ⇌ L-Idonate + NAD+  (cytosol)
   Rhea 21172, 21173; KEGG R05683; MetaNetX MNXR100801

9. 2-dehydro-D-gluconate reductase (NADPH) (2DGLCNRy), EC 1.1.1.215
   2-Dehydro-D-gluconate + H+ + NADPH → D-Gluconate + NADP+  (cytosol)
   Genes: k141_17_115 or k141_27_64
   Rhea 16653, 16654; KEGG R01739; MetaNetX MNXR94784

10. Alpha-amylase (AAMYL)
   1,4-alpha-D-glucan → Maltohexaose  (cytosol)
   Genes: k141_107_10
   MetaNetX MNXR95153

11. Amylomaltase (maltohexaose) (AMALT4), EC 2.4.1.25
   Maltose + Maltohexaose → D-Glucose + Maltoheptaose  (cytosol)
   Genes: k141_64_9
   MetaNetX MNXR95803

12. Xylose isomerase (XYLI2), EC 5.3.1.5
   D-Glucose ⇌ D-Fructose  (cytosol)
   Genes: k141_19_58
   Rhea 28546, 28547; KEGG R00307; MetaNetX MNXR105254

13. Hexokinase (D-fructose:ATP) (HEX7), EC 2.7.1.1, 2.7.1.4
   ATP + D-Fructose → ADP + D-Fructose 6-phosphate + H+  (cytosol)
   Genes: k141_108_17 or k141_120_3 or k141_122_1 or k141_60_68 or k141_86_44
   KEGG R00867; MetaNetX MNXR100614

14. Allulose 6-phosphate epimerase (ALLULPE), EC 5.1.3.-
   Allulose 6-phosphate ⇌ D-Fructose 6-phosphate  (cytosol)
   KEGG R09031; MetaNetX MNXR95774

15. D-fructose 6-phosphate phosphatase (F6PP)
   D-Fructose 6-phosphate + H2O → D-Fructose + Phosphate  (cytosol)
   Genes: k141_107_19 or k141_130_66
   MetaNetX MNXR99077

16. Mannose-6-phosphate isomerase (MAN6PI), EC 5.3.1.8
   D-Mannose 6-phosphate ⇌ D-Fructose 6-phosphate  (cytosol)
   Genes: k141_59_177 or k141_66_15 or k141_86_22 or k141_89_80
   KEGG R01819; MetaNetX MNXR101382

17. Maltodextrin glucosidase (maltoheptaose) (MLTG5), EC 3.2.1.20
   H2O + Maltoheptaose → D-Glucose + Maltohexaose  (cytosol)
   Genes: k141_60_163 or k141_80_1
   MetaNetX MNXR101623

18. Maltodextrin glucosidase (maltohexaose) (MLTG4), EC 3.2.1.20
   H2O + Maltohexaose → D-Glucose + Maltopentaose  (cytosol)
   Genes: k141_60_163 or k141_80_1
   MetaNetX MNXR101622

19. Amylomaltase (maltopentaose) (AMALT3), EC 2.4.1.25
   Maltose + Maltopentaose → D-Glucose + Maltohexaose  (cytosol)
   Genes: k141_64_9
   MetaNetX MNXR95802

20. Maltodextrin phosphorylase (maltohexaose) (MLTP2), EC 2.4.1.1
   Maltohexaose + Phosphate ⇌ D-Glucose 1-phosphate + Maltopentaose  (cytosol)
   Genes: k141_11_29
   Rhea 29683, 29684; MetaNetX MNXR101633

21. Maltodextrin phosphorylase (maltopentaose) (MLTP1), EC 2.4.1.1
   Maltopentaose + Phosphate ⇌ D-Glucose 1-phosphate + Maltotetraose  (cytosol)
   Genes: k141_11_29
   Rhea 29647, 29648; MetaNetX MNXR101632

22. Maltodextrin phosphorylase (maltoheptaose) (MLTP3), EC 2.4.1.1
   Maltoheptaose + Phosphate ⇌ D-Glucose 1-phosphate + Maltohexaose  (cytosol)
   Genes: k141_11_29
   MetaNetX MNXR101634

23. Phosphoglucomutase (PGMT), EC 5.4.2.2, 5.4.2.5, 5.4.2.8
   D-Glucose 1-phosphate ⇌ D-Glucose 6-phosphate  (cytosol)
   Genes: k141_133_9 or k141_15_3 or k141_27_37 or k141_73_7
   KEGG R08639; MetaNetX MNXR102548

24. Maltooligosyltrehalose synthase (maltohexaose) (MOTS3)
   Maltohexaose → Maltotetraosyltrehalose  (cytosol)
   MetaNetX MNXR101713

25. Maltooligosyltrehalose trehalohydrolase (maltotetraosyltrehalose) (MOTH3)
   H2O + Maltotetraosyltrehalose → Maltotetraose + Trehalose  (cytosol)
   Genes: k141_87_55
   MetaNetX MNXR101708

26. Amylomaltase (maltotetraose) (AMALT2), EC 2.4.1.25
   Maltose + Maltotetraose → D-Glucose + Maltopentaose  (cytosol)
   Genes: k141_64_9
   MetaNetX MNXR95801

27. Maltodextrin glucosidase (maltopentaose) (MLTG3), EC 3.2.1.20, 3.2.1.74
   H2O + Maltopentaose → D-Glucose + Maltotetraose  (cytosol)
   Genes: k141_60_163 or k141_80_1
   MetaNetX MNXR101621

28. Maltodextrin glucosidase (maltotetraose) (MLTG2)
   H2O + Maltotetraose → D-Glucose + Maltotriose  (cytosol)
   Genes: k141_31_2 or k141_60_163 or k141_80_1
   MetaNetX MNXR101620

29. Amylomaltase (maltotriose) (AMALT1), EC 2.4.1.25
   Maltose + Maltotriose → D-Glucose + Maltotetraose  (cytosol)
   Genes: k141_64_9
   MetaNetX MNXR95800

30. Maltodextrin glucosidase (maltotriose) (MLTG1), EC 3.2.1.20
   H2O + Maltotriose → D-Glucose + Maltose  (cytosol)
   Genes: k141_31_2 or k141_53_41 or k141_60_163 or k141_80_1
   MetaNetX MNXR101619

31. Maltose trehalose isomerase (MTI), EC 5.4.99.16
   Trehalose ⇌ Maltose  (cytosol)
   Genes: k141_31_2 or k141_60_163
   Rhea 15145, 15146; KEGG R01557, R06218; MetaNetX MNXR101757

32. Maltooligosyltrehalose synthase (maltopentaose) (MOTS2)
   Maltopentaose → Maltotriosyltrehalose  (cytosol)
   MetaNetX MNXR101712

33. Maltooligosyltrehalose trehalohydrolase (maltotriosyltrehalose) (MOTH2)
   H2O + Maltotriosyltrehalose → Maltotriose + Trehalose  (cytosol)
   Genes: k141_87_55
   MetaNetX MNXR101707

34. Alpha-amylase (periplasm) (AAMYLpp)
   1,4-alpha-D-glucan → Maltohexaose  (periplasm)
   Genes: k141_60_163
   MetaNetX MNXR95153

35. N-acetylmuramate 6-phosphate hydrolase (ACM6PH), EC 4.2.1.126
   N-acetylmuramate 6-phosphate + H2O → N-Acetyl-D-glucosamine 6-phosphate + D-Lactate  (cytosol)
   Genes: k141_96_52
   Rhea 26410, 26411; KEGG R08555; MetaNetX MNXR95273

36. N-acetylglucosamine-6-phosphate deacetylase (AGDC), EC 3.5.1.25
   N-Acetyl-D-glucosamine 6-phosphate + H2O → Acetate + D-Glucosamine 6-phosphate  (cytosol)
   Genes: k141_106_132 or k141_60_57
   Rhea 22936, 22937; KEGG R02059; MetaNetX MNXR95528

37. Glucosamine-6-phosphate deaminase (G6PDA), EC 3.5.99.6
   D-Glucosamine 6-phosphate + H2O → D-Fructose 6-phosphate + Ammonium  (cytosol)
   Genes: k141_132_11
   KEGG R00765; MetaNetX MNXR99905

38. N-acetylmannosamine 6-phosphate epimerase (AMANAPEr), EC 5.1.3.9
   N-Acetyl-D-mannosamine 6-phosphate ⇌ N-Acetyl-D-glucosamine 6-phosphate  (cytosol)
   Rhea 25257, 25258; KEGG R02087; MetaNetX MNXR95804

39. Alcohol dehydrogenase (methanol) (ALCD1), EC 1.1.1.244
   Methanol + NAD+ ⇌ Formaldehyde + H+ + NADH  (cytosol)
   Genes: k141_60_86 or k141_74_68 or k141_94_11
   Rhea 19401, 19402; KEGG R00605; MetaNetX MNXR95708

40. Alcohol dehydrogenase (glycerol) (ALCD19), EC 1.1.1.21, 1.1.1.72
   D-Glyceraldehyde + H+ + NADH ⇌ Glycerol + NAD+  (cytosol)
   Genes: k141_74_68
   Rhea 30027, 30028; KEGG R01036; MetaNetX MNXR95709

41. Glycerol kinase (GLYK), EC 2.7.1.30
   ATP + Glycerol → ADP + Glycerol 3-phosphate + H+  (cytosol)
   Genes: k141_11_10 or k141_41_149
   Rhea 21644, 21645; KEGG R00847; MetaNetX MNXR100348

42. Glycerol-3-phosphate dehydrogenase (NADP) (G3PD2), EC 1.1.1.94
   Glycerol 3-phosphate + NADP+ ⇌ Dihydroxyacetone phosphate + H+ + NADPH  (cytosol)
   Genes: k141_133_13
   Rhea 11096, 11097; KEGG R00844; MetaNetX MNXR99877

43. Alkaline phosphatase (ALKP), EC 3.1.3.1, 3.1.3.2
   Dihydroxyacetone phosphate + H2O → Dihydroxyacetone + Phosphate  (cytosol)
   Genes: k141_117_2 or k141_61_20
   Rhea 51728, 51729; KEGG R01010; MetaNetX MNXR95764

44. Dihydroxyacetone phosphotransferase (DHAPT), EC 2.7.1.121
   Dihydroxyacetone + Phosphoenolpyruvate → Dihydroxyacetone phosphate + Pyruvate  (cytosol)
   Genes: k141_102_35
   Rhea 18381, 18382; KEGG R01012; MetaNetX MNXR97364

45. L-fuculose 1-phosphate aldolase (FCLPA), EC 4.1.2.17
   L-Fuculose 1-phosphate ⇌ Dihydroxyacetone phosphate + L-Lactaldehyde  (cytosol)
   Genes: k141_119_4
   Rhea 12933, 12934; KEGG R02262; MetaNetX MNXR99470

46. Rhamnulose-1-phosphate aldolase (RMPA), EC 4.1.2.19
   L-Rhamnulose 1-phosphate ⇌ Dihydroxyacetone phosphate + L-Lactaldehyde  (cytosol)
   Genes: k141_74_64 or k141_74_67
   Rhea 19689, 19690; KEGG R02263; MetaNetX MNXR104043

47. Tagatose-bisphosphate aldolase (TGBPA), EC 4.1.2.40
   D-Tagatose 1,6-biphosphate ⇌ Dihydroxyacetone phosphate + Glyceraldehyde 3-phosphate  (cytosol)
   Genes: k141_87_26
   Rhea 22948, 22949; KEGG R01069; MetaNetX MNXR104798

48. 2-dehydro-3-deoxy-6-phosphogalactonate aldolase (DDPGALA), EC 4.1.2.21, 4.1.2.55
   2-Dehydro-3-deoxy-D-galactonate 6-phosphate ⇌ Glyceraldehyde 3-phosphate + Pyruvate  (cytosol)
   Rhea 24464, 24465; KEGG R01064; MetaNetX MNXR97220

49. Methylisocitrate lyase (MCITL2), EC 4.1.3.30
   Methylisocitrate ⇌ Pyruvate + Succinate  (cytosol)
   Genes: k141_38_6
   Rhea 16809, 16810; KEGG R00409; MetaNetX MNXR101415

50. 3-oxoacid CoA-transferase (Succinyl-CoA: 3-methylbutanoate) (OCOAT2r)
   3-Methylbutanoic acid + Succinyl-CoA ⇌ Isovaleryl-CoA + Succinate  (cytosol)
   Genes: k141_80_79
   MetaNetX MNXR102149

51. 3-Methylbutanoyl-CoA:(acceptor) 2,3-oxidoreductase (MBCOAi), EC 1.3.8.4, 1.3.8.7, 1.3.99.10
   FAD + Isovaleryl-CoA ⇌ 3-Methylbut-2-enoyl-CoA + FADH2  (cytosol)
   Rhea 12276, 12277; KEGG R04095; MetaNetX MNXR95318

52. Propanoyl-CoA: succinate CoA-transferase (PPCSCT), EC 2.8.3.1
   Propanoyl-CoA + Succinate → Propionate (n-C3:0) + Succinyl-CoA  (cytosol)
   Genes: k141_80_79
   MetaNetX MNXR103103

53. Acetate-CoA ligase (ADP-forming) (ACCOAL), EC 6.2.1.13
   ATP + CoA + Propionate (n-C3:0) → ADP + Phosphate + Propanoyl-CoA  (cytosol)
   Genes: k141_74_55
   MetaNetX MNXR95221

54. 2-methylcitrate synthase (MCITS), EC 2.3.3.5
   H2O + Oxaloacetate + Propanoyl-CoA → 2-Methylcitrate + CoA + H+  (cytosol)
   Genes: k141_95_36
   Rhea 23780, 23781; KEGG R00931; MetaNetX MNXR101417

55. 2-methylcitrate dehydratase (MCITD), EC 4.2.1.79
   2-Methylcitrate → Cis-2-Methylaconitate + H2O  (cytosol)
   Rhea 17725, 17726; KEGG R04424; MetaNetX MNXR101413

56. 2-methylisocitrate dehydratase (MICITDr), EC 4.2.1.99
   Cis-2-Methylaconitate + H2O ⇌ Methylisocitrate  (cytosol)
   Genes: k141_95_34
   Rhea 17941, 17942; KEGG R04425; MetaNetX MNXR101580

57. Phosphate acetyltransferase (PTA2), EC 2.3.1.222, 2.3.1.8
   Phosphate + Propanoyl-CoA → CoA + Propanoyl phosphate  (cytosol)
   Genes: k141_60_157 or k141_94_8
   Rhea 28046, 28047; KEGG R00921; MetaNetX MNXR102416

58. Propionate kinase (PPAKr), EC 2.7.2.15
   ADP + Propanoyl phosphate ⇌ ATP + Propionate (n-C3:0)  (cytosol)
   Genes: k141_60_158
   MetaNetX MNXR95897

59. Methylmalonyl-CoA mutase (MMM)
   Succinyl-CoA → (S)-Methylmalonyl-CoA  (cytosol)
   Genes: k141_95_17
   MetaNetX MNXR101660

60. Methylmalonyl-CoA decarboxylase (MMCD), EC 4.1.1.41, 4.1.1.9
   H+ + (S)-Methylmalonyl-CoA → CO2 + Propanoyl-CoA  (cytosol)
   Genes: k141_87_31
   Rhea 21396, 21397; KEGG R00923; MetaNetX MNXR101656

61. Methylmalonyl-CoA epimerase (MME), EC 5.1.99.1
   (R)-Methylmalonyl-CoA ⇌ (S)-Methylmalonyl-CoA  (cytosol)
   Genes: k141_87_32
   Rhea 20553, 20554; KEGG R02765; MetaNetX MNXR101657

62. Methylmalonyl-CoA mutase (MMM2), EC 5.4.99.2
   Succinyl-CoA → (R)-Methylmalonyl-CoA  (cytosol)
   Genes: k141_95_17 or (k141_95_16 and k141_95_17)
   Rhea 22888, 22889; KEGG R00833; MetaNetX MNXR101661

63. Glycerol-3-phosphatase (G3PT), EC 3.1.3.2, 3.1.3.21
   Glycerol 3-phosphate + H2O → Glycerol + Phosphate  (cytosol)
   Genes: k141_107_19
   KEGG R00841; MetaNetX MNXR99894

64. Alcohol dehydrogenase (butanol) (ALCD4), EC 1.1.1.-
   Butanol + NAD+ ⇌ Butanal + H+ + NADH  (cytosol)
   Genes: k141_74_68
   Rhea 33199, 33200; KEGG R03544; MetaNetX MNXR95728

65. Aldehyde dehydrogenase (butanal, NAD) (ALDD4)
   Butanal + H2O + NAD+ → Butyrate (n-C4:0) + 2 H+ + NADH  (cytosol)
   MetaNetX MNXR95755

66. Aldehyde dehydrogenase (propanal, NADP) (ALDD3y)
   H2O + NADP+ + Propanal → 2 H+ + NADPH + Propionate (n-C3:0)  (cytosol)
   Genes: k141_69_2
   MetaNetX MNXR95754

67. Allose kinase (ALLK), EC 2.7.1.55
   D-Allose + ATP → ADP + D-Allose 6-phosphate + H+  (cytosol)
   Genes: k141_60_68
   KEGG R03576; MetaNetX MNXR95765

68. Allose 6-phosphate isomerase (ALLPI), EC 5.3.1.6
   D-Allose 6-phosphate ⇌ Allulose 6-phosphate  (cytosol)
   Genes: k141_23_63
   Rhea 28430, 28431; KEGG R09030; MetaNetX MNXR95766

69. Altronate hydrolase (ALTRH), EC 4.2.1.7
   D-Altronate → 2-Dehydro-3-deoxy-D-gluconate + H2O  (cytosol)
   Genes: k141_69_51
   Rhea 15957, 15958; KEGG R01540; MetaNetX MNXR138045

70. 2-dehydro-3-deoxygluconokinase (DDGLK), EC 2.7.1.178, 2.7.1.45
   2-Dehydro-3-deoxy-D-gluconate + ATP → 2-Dehydro-3-deoxy-D-gluconate 6-phosphate + ADP + H+  (cytosol)
   Genes: k141_69_49
   Rhea 14797, 14798; KEGG R01541; MetaNetX MNXR138209

71. N-acetyl-D-mannosamine kinase (AMANK), EC 2.7.1.60
   N-Acetyl-D-mannosamine + ATP → N-Acetyl-D-mannosamine 6-phosphate + ADP + H+  (cytosol)
   Genes: k141_105_5 or k141_108_17
   Rhea 25253, 25254; KEGG R02705; MetaNetX MNXR95805

72. L-fucose isomerase (ARABDI), EC 5.3.1.3
   D Arabinose ⇌ D-Ribulose  (cytosol)
   Genes: k141_11_8
   Rhea 13849, 13850; KEGG R01577; MetaNetX MNXR95909

73. L-arabinose isomerase (ARAI), EC 5.3.1.4, 5.3.1.5
   L-Arabinose ⇌ L-Ribulose  (cytosol)
   Genes: k141_119_3
   MetaNetX MNXR95922

74. L-ribulokinase (L-ribulose) (RBK_L1), EC 2.7.1.16
   ATP + L-Ribulose → ADP + H+ + L-Ribulose 5-phosphate  (cytosol)
   Genes: k141_119_2 or k141_19_59 or k141_74_64
   Rhea 22072, 22073; KEGG R02439; MetaNetX MNXR103433

75. L-ribulose-phosphate 4-epimerase (RBP4E), EC 5.1.3.4
   L-Ribulose 5-phosphate ⇌ D-Xylulose 5-phosphate  (cytosol)
   Genes: k141_119_4 or k141_73_11
   Rhea 22368, 22369; KEGG R05850; MetaNetX MNXR103434

76. 3,5-cyclic-nucleotide phosphodiesterase (CDGUNPD)
   Cyclic diguanosine monophosphate + H2O → 5-Phosphoguanylyl(3->5)guanosine + H+  (cytosol)
   Genes: k141_120_6 or k141_17_143 or k141_17_7 or k141_55_6 or k141_59_27
   MetaNetX MNXR96524

77. 2,4-dihydroxyhept-2-ene-1,7-dioic acid aldolase (DHEDAA), EC 4.1.2.52
   2,4-Dihydroxyhept-2-enedioate → Pyruvate + Succinic semialdehyde  (cytosol)
   KEGG R01647; MetaNetX MNXR138233

78. 2,5-diketo-D-gluconate reductase (DKGLCNR1)
   2,5-diketo-D-gluconate + H+ + NADPH → 2-Dehydro-L-gulonate + NADP+  (cytosol)
   Genes: k141_59_128
   MetaNetX MNXR97489

79. 2-Dehydro-L-gulonate reductase to gluconate (NADH) (2DGULRGx)
   2-Dehydro-L-gulonate + H+ + NADH → D-Gluconate + NAD+  (cytosol)
   Genes: k141_27_64
   MetaNetX MNXR94785

80. 2-Dehydro-L-gulonate reductase to gluconate (NADPH) (2DGULRGy)
   2-Dehydro-L-gulonate + H+ + NADPH → D-Gluconate + NADP+  (cytosol)
   Genes: k141_27_64
   MetaNetX MNXR94786

81. 2-dehydro-L-gulonate reductase (NADH) (2DGULRx)
   2-Dehydro-L-gulonate + H+ + NADH → L-Idonate + NAD+  (cytosol)
   Genes: k141_17_115 or k141_27_64
   MetaNetX MNXR94787

82. 2-dehydro-L-gulonate reductase (NADPH) (2DGULRy)
   2-Dehydro-L-gulonate + H+ + NADPH → L-Idonate + NADP+  (cytosol)
   Genes: k141_17_115 or k141_27_64
   MetaNetX MNXR94788

83. 2,5-diketo-D-gluconate reductase (NADH) (DKGLCNR2x)
   2,5-diketo-D-gluconate + H+ + NADH → 5-Dehydro-D-gluconate + NAD+  (cytosol)
   Genes: k141_17_115 or k141_27_64
   Rhea 30103, 30104; MetaNetX MNXR97490

84. 2,5-diketo-D-gluconate reductase (NADPH) (DKGLCNR2y), EC 1.1.1.215
   2,5-diketo-D-gluconate + H+ + NADPH → 5-Dehydro-D-gluconate + NADP+  (cytosol)
   Genes: k141_17_115 or k141_27_64
   Rhea 27634, 27635; KEGG R08879; MetaNetX MNXR97491

85. Deoxyribokinase (DRBK), EC 2.7.1.15
   ATP + Deoxyribose → 2-Deoxy-D-ribose 5-phosphate + ADP + H+  (cytosol)
   Genes: k141_86_44 or k141_86_45
   KEGG R02750; MetaNetX MNXR97781

86. Deoxyribose-phosphate aldolase (DRPA), EC 4.1.2.4
   2-Deoxy-D-ribose 5-phosphate → Acetaldehyde + Glyceraldehyde 3-phosphate  (cytosol)
   Genes: k141_24_8 or k141_41_151
   Rhea 12821, 12822; KEGG R01066; MetaNetX MNXR97787

87. Aldehyde dehydrogenase (acetaldehyde, NADP) (ALDD2y), EC 1.2.1.-, 1.2.1.4, 1.2.1.5
   Acetaldehyde + H2O + NADP+ → Acetate + 2 H+ + NADPH  (cytosol)
   Genes: k141_40_11 or k141_59_77 or k141_69_2
   Rhea 25298, 25299; KEGG R00711; MetaNetX MNXR95750

88. D(-)-tartrate dehydratase (DTARTD), EC 4.2.1.81
   D-tartrate → H2O + Oxaloacetate  (cytosol)
   Genes: k141_22_102
   Rhea 18289, 18290; KEGG R00340; MetaNetX MNXR97802

89. D-xylonate dehydratase (DXYLTD)
   D-Xylonate ⇌ 2-dehydro-3-deoxy-D-arabinonate + H2O  (cytosol)
   Genes: k141_95_28

90. D-fructose 1-phosphate phosphatase (F1PP)
   D-Fructose 1-phosphate + H2O → D-Fructose + Phosphate  (cytosol)
   Genes: k141_107_19 or k141_130_66

91. L-fucose isomerase (FCI), EC 5.3.1.3
   L-Fucose ⇌ L-fuculose  (cytosol)
   Genes: k141_11_8
   MetaNetX MNXR99468

92. L-fuculokinase (FCLK), EC 2.7.1.51
   ATP + L-fuculose → ADP + L-Fuculose 1-phosphate + H+  (cytosol)
   Rhea 12376, 12377; KEGG R03241; MetaNetX MNXR99469

93. Beta-fructofuranosidase (FFSD), EC 3.2.1.26
   H2O + Sucrose 6-phosphate → D-Fructose + D-Glucose 6-phosphate  (cytosol)
   Genes: k141_109_5 or k141_122_3
   KEGG R03921; MetaNetX MNXR99590

94. Galactarate dehydratase (GALCTD), EC 4.2.1.42
   D-Galactarate → 5-Dehydro-4-deoxy-D-glucarate + H2O  (cytosol)
   Genes: k141_69_51
   Rhea 16005, 16006; KEGG R05608; MetaNetX MNXR99955

95. 5-dehydro-4-deoxyglucarate aldolase (GLCRAL), EC 4.1.2.20
   5-Dehydro-4-deoxy-D-glucarate → 2-Hydroxy-3-oxopropanoate + Pyruvate  (cytosol)
   Rhea 27726, 27727; KEGG R02754; MetaNetX MNXR100219

96. Hydroxypyruvate isomerase (HPYRI), EC 5.3.1.22
   Hydroxypyruvate ⇌ 2-Hydroxy-3-oxopropanoate  (cytosol)
   Rhea 11952, 11953; KEGG R01394; MetaNetX MNXR100692

97. Galactonate dehydratase (GALCTND), EC 4.2.1.140, 4.2.1.6
   D-Galactonate → 2-Dehydro-3-deoxy-D-galactonate + H2O  (cytosol)
   Rhea 18649, 18650; KEGG R03033; MetaNetX MNXR99957

98. 2-dehydro-3-deoxygalactonokinase (DDGALK), EC 2.7.1.178, 2.7.1.58
   2-Dehydro-3-deoxy-D-galactonate + ATP → 2-Dehydro-3-deoxy-D-galactonate 6-phosphate + ADP + H+  (cytosol)
   Rhea 16525, 16526; KEGG R03387; MetaNetX MNXR97213

99. Aldose-1-epimerase (GALM2pp), EC 5.1.3.3
   Beta D-Galactose → D-Galactose  (periplasm)
   Genes: k141_39_29
   Rhea 28675, 28676; MetaNetX MNXR99987

100. A-galactosidase (melibiose) (GALS3), EC 3.2.1.22
   H2O + Melibiose → D-Galactose + D-Glucose  (cytosol)
   Genes: k141_60_163 or k141_80_1 or k141_80_43
   MetaNetX MNXR138470

101. Galactokinase (GALKr), EC 2.7.1.6
   ATP + D-Galactose ⇌ ADP + Alpha-D-Galactose 1-phosphate + H+  (cytosol)
   Genes: k141_66_12
   Rhea 13553, 13554; KEGG R01092; MetaNetX MNXR99985

102. Galactitol-1-phosphate dehydrogenase (GLTPD), EC 1.1.1.251
   Galactitol 1-phosphate + NAD+ ⇌ H+ + NADH + D-Tagatose 6-phosphate  (cytosol)
   Genes: k141_60_86
   KEGG R05571; MetaNetX MNXR100275

103. Phosphofructokinase (PFK_2), EC 2.7.1.11, 2.7.1.144, 2.7.1.56
   ATP + D-Tagatose 6-phosphate → ADP + H+ + D-Tagatose 1,6-biphosphate  (cytosol)
   Genes: k141_130_62 or k141_95_43
   Rhea 12420, 12421; KEGG R03236; MetaNetX MNXR102509

104. Glucuronate isomerase (D-glucuronate) (GUI1), EC 5.3.1.12
   D-Glucuronate ⇌ D-Fructuronate  (cytosol)
   Genes: k141_48_254
   Rhea 13049, 13050; KEGG R01482; MetaNetX MNXR100468

105. Mannonate oxidoreductase (MANAO), EC 1.1.1.57
   D-Mannonate + NAD+ ⇌ D-Fructuronate + H+ + NADH  (cytosol)
   Rhea 15729, 15730; KEGG R02454; MetaNetX MNXR101389

106. Glucuronate isomerase (D-galacturonate) (GUI2), EC 5.3.1.12
   D-Galacturonate ⇌ D-Tagaturonate  (cytosol)
   Genes: k141_48_254
   KEGG R01983; MetaNetX MNXR100469

107. Tagaturonate reductase (TAGURr), EC 1.1.1.58
   D-Altronate + NAD+ ⇌ H+ + NADH + D-Tagaturonate  (cytosol)
   Genes: k141_48_252
   Rhea 17813, 17814; KEGG R02555; MetaNetX MNXR104710

108. Hydroxypyruvate reductase (NADH) (HPYRRx), EC 1.1.1.26, 1.1.1.29, 1.1.1.81
   H+ + Hydroxypyruvate + NADH → (R)-Glycerate + NAD+  (cytosol)
   Genes: k141_130_57 or k141_17_115 or k141_27_64 or k141_73_43
   Rhea 17905, 17906; KEGG R01388; MetaNetX MNXR100325

109. Hydroxypyruvate reductase (NADPH) (HPYRRy), EC 1.1.1.79, 1.1.1.81
   H+ + Hydroxypyruvate + NADPH → (R)-Glycerate + NADP+  (cytosol)
   Genes: k141_130_57 or k141_17_115 or k141_27_64
   Rhea 18657, 18658; KEGG R01392; MetaNetX MNXR100336

110. Ketoinositol reductase (INOSR)
   2-Inosose + H+ + NADPH → Myo-Inositol + NADP+  (cytosol)
   Genes: k141_86_122
   MetaNetX MNXR100838

111. B-galactosidase (LACZ), EC 3.2.1.108, 3.2.1.23
   H2O + Lactose → D-Galactose + D-Glucose  (cytosol)
   Genes: k141_22_165 or k141_45_2 or k141_48_46 or k141_89_49
   Rhea 10076, 10077; KEGG R01100, R06114; MetaNetX MNXR101000

112. B-galactosidase (LACZpp), EC 3.2.1.108, 3.2.1.23
   H2O + Lactose → D-Galactose + D-Glucose  (periplasm)
   Genes: k141_60_37
   Rhea 10076, 10077; KEGG R01100, R06114; MetaNetX MNXR101000

113. Lyxose isomerase (LYXI), EC 5.3.1.-
   L-Lyxose → L-Xylulose  (cytosol)
   Genes: k141_74_65
   KEGG R01906; MetaNetX MNXR138561

114. L-xylulokinase (XYLK2), EC 2.7.1.53
   ATP + L-Xylulose → ADP + H+ + L-Xylulose 5-phosphate  (cytosol)
   Rhea 18869, 18870; KEGG R01901; MetaNetX MNXR138925

115. L-xylulose 5-phosphate 3-epimerase (X5PL3E), EC 5.-.-.-, 5.1.3.22
   L-Xylulose 5-phosphate → L-Ribulose 5-phosphate  (cytosol)
   Rhea 18497, 18498; KEGG R03244; MetaNetX MNXR105224

116. Malate decarboxylating oxidoreductase (decarboxylating) (MALDDH), EC 1.1.1.83
   D-Malate + NAD+ → CO2 + NADH + Pyruvate  (cytosol)
   Genes: k141_30_6
   Rhea 18365, 18366; KEGG R00215; MetaNetX MNXR101339

117. D-mannonate hydrolyase (MNNH), EC 4.2.1.8
   D-Mannonate → 2-Dehydro-3-deoxy-D-gluconate + H2O  (cytosol)
   Genes: k141_59_78 or k141_96_55
   Rhea 20097, 20098; KEGG R05606; MetaNetX MNXR138624

118. 2-Oxobutanoate formate lyase (OBTFL), EC 2.3.1.54
   2-Oxobutanoate + CoA → Formate + Propanoyl-CoA  (cytosol)
   Genes: k141_96_63 or k141_99_17 or (k141_96_63 and k141_96_64) or (k141_99_17 and k141_99_18)
   Rhea 28054, 28055; KEGG R06987; MetaNetX MNXR102135

119. Phosphoglycolate phosphatase (PGLYCP), EC 3.1.3.18
   2-Phosphoglycolate + H2O → Glycolate + Phosphate  (cytosol)
   Genes: k141_106_110 or k141_41_40 or k141_89_13
   Rhea 14369, 14370; KEGG R01334; MetaNetX MNXR102543

120. Phosphomannomutase (PMANM), EC 5.4.2.8
   D-Mannose 1-phosphate ⇌ D-Mannose 6-phosphate  (cytosol)
   Genes: k141_27_37 or k141_73_7
   Rhea 11140, 11141; KEGG R01818; MetaNetX MNXR101729

121. Mannose 6-phosphate phosphatase (MN6PP)
   H2O + D-Mannose 6-phosphate → D-Mannose + Phosphate  (cytosol)
   Genes: k141_107_19 or k141_130_66
   Rhea 28554, 28555; MetaNetX MNXR101671

122. Hexokinase (D-mannose:ATP) (HEX4), EC 2.7.1.1, 2.7.1.7
   ATP + D-Mannose → ADP + H+ + D-Mannose 6-phosphate  (cytosol)
   Genes: k141_108_17 or k141_120_3
   Rhea 11028, 11029; KEGG R01326; MetaNetX MNXR95795

123. Propane-1,2-diol:NADP+ 1-oxidoreductase (PPDOy), EC 1.1.1
   H+ + D-Lactaldehyde + NADPH → (R)-Propane-1,2-diol + NADP+  (cytosol)
   Genes: k141_59_128
   MetaNetX MNXR103108

124. Phosphopentomutase (PPM), EC 5.4.2.2, 5.4.2.7
   Alpha-D-Ribose 1-phosphate ⇌ Alpha-D-Ribose 5-phosphate  (cytosol)
   Genes: k141_27_37 or k141_73_7
   MetaNetX MNXR103115

125. Ribose 5-phosphate phosphatase (R5PP)
   H2O + Alpha-D-Ribose 5-phosphate → Phosphate + D-Ribose  (cytosol)
   Genes: k141_107_19 or k141_130_66
   MetaNetX MNXR103410

126. Ribokinase (RBK), EC 2.7.1.15
   ATP + D-Ribose → ADP + H+ + Alpha-D-Ribose 5-phosphate  (cytosol)
   Genes: k141_86_44 or k141_86_45
   MetaNetX MNXR103431

127. L-rhamnose isomerase (RMI), EC 5.3.1.14
   L-Rhamnose ⇌ L-Rhamnulose  (cytosol)
   Genes: k141_74_65
   Rhea 23160, 23161; KEGG R02437; MetaNetX MNXR104038

128. Rhamnulokinase (RMK), EC 2.7.1.5
   ATP + L-Rhamnulose → ADP + H+ + L-Rhamnulose 1-phosphate  (cytosol)
   Genes: k141_74_64
   Rhea 20117, 20118; KEGG R03014; MetaNetX MNXR104039

129. Sucrose hydrolyzing enzyme (SUCR), EC 2.4.1.10, 2.4.1.4, 2.4.1.9, 3.2.1.10, 3.2.1.20, 3.2.1.26, 3.2.1.48
   H2O + Sucrose → D-Fructose + D-Glucose  (cytosol)
   Genes: k141_109_5 or k141_122_3 or k141_60_163
   KEGG R00801, R06087; MetaNetX MNXR104638

130. Trehalose-6-phosphate hydrolase (TRE6PH), EC 3.2.1.122, 3.2.1.93
   H2O + Alpha,alpha'-Trehalose 6-phosphate → D-Glucose 6-phosphate + D-Glucose  (cytosol)
   Genes: k141_60_163 or k141_87_55
   Rhea 23008, 23009; KEGG R00837, R06113; MetaNetX MNXR104925

131. UDP-N-acetyl-D-glucosamine pyrophosphohydrolase (periplasm) (UACGAMPpp), EC 3.6.1.45
   H2O + UDP-N-acetyl-D-glucosamine → N-Acetyl-D-glucosamine 1-phosphate + 2 H+ + UMP  (periplasm)
   Genes: k141_120_13
   MetaNetX MNXR105020

132. N-acetyl-D-glucosamine 1-phosphatase (periplasm) (ACGAM1PPpp), EC 3.1.3.10
   N-Acetyl-D-glucosamine 1-phosphate + H2O → N-Acetyl-D-glucosamine + Phosphate  (periplasm)
   MetaNetX MNXR95245

133. UDPglucose 4-epimerase (UDPG4E), EC 5.1.3.2
   UDPglucose ⇌ UDPgalactose  (cytosol)
   Genes: k141_102_11 or k141_17_168 or k141_17_8 or k141_95_163 or k141_95_92
   Rhea 22168, 22169; KEGG R00291; MetaNetX MNXR143428

134. Acyl-CoA dehydrogenase (pentanoyl-CoA) (VCOAD)
   FAD + Pentanoyl-CoA ⇌ FADH2 + Pent-2-enoyl-CoA  (cytosol)
   Genes: k141_30_56
   Rhea 43456, 43457; MetaNetX MNXR105196

135. Xylose isomerase (XYLI1), EC 5.3.1.5
   D-Xylose ⇌ D-Xylulose  (cytosol)
   Genes: k141_19_58
   Rhea 22816, 22817; KEGG R01432; MetaNetX MNXR105253

136. Xylulokinase (XYLK), EC 2.7.1.17
   ATP + D-Xylulose → ADP + H+ + D-Xylulose 5-phosphate  (cytosol)
   Genes: k141_119_2 or k141_19_59 or k141_41_149
   Rhea 10964, 10965; KEGG R01639; MetaNetX MNXR105255

137. Phenylacetate-CoA ligase (PACCOAL), EC 6.2.1.30
   ATP + CoA + Phenylacetic acid → AMP + Phenylacetyl-CoA + Diphosphate  (cytosol)
   Genes: k141_89_103
   Rhea 20956, 20957; KEGG R02539; MetaNetX MNXR102315

138. Phenylacetyl-CoA thioesterase (PACOAT)
   H2O + Phenylacetyl-CoA → CoA + H+ + Phenylacetic acid  (cytosol)